Glutathione metabolism in Lactobacillus plantarum ZJ316
Subsystem of Path2Models BMID000000142548, a genome-scale metabolic model of Lactobacillus plantarum ZJ316. It holds 7 reactions and 11 genes.
The model assigns no subsystems; reactions are grouped by the KEGG pathway of their KEGG reaction, so a group may be only a fragment of its pathway. Arrows are two-way because the pipeline did not curate directions.

reaction | equation | compartment | EC | gene rule | PMID
MNXR2793_i: 6-phospho-D-gluconate:NADP+ 2-oxidoreductase (decarboxylating) | CO(2) + D-ribulose 5-phosphate(2-) + NADPH ⇌ 6-phosphonatooxy-D-gluconate + NADP(+) | intracellular | 1.1.1.-, 1.1.1.44 | zj316_1278 or zj316_1545 | -
MNXR2456_i: D-glucose-6-phosphate:NADP+ 1-oxidoreductase | H(+) + 6-O-phosphono-D-glucono-1,5-lactone + NADPH ⇌ NADP(+) + beta-D-glucose 6-phosphate(2-) | intracellular | 1.1.1.49 | zj316_2579 | -
MNXR2826_i: glutathione:NADP+ oxidoreductase | H(+) + glutathione disulfide(2-) + NADPH ⇌ NADP(+) + 2 glutathione | intracellular | 1.6.4.2, 1.8.1.7 | zj316_0560 or zj316_1279 or zj316_1811 or zj316_3095 | -
MNXR2828_i: glutathione:hydrogen-peroxide oxidoreductase | hydrogen peroxide + 2 glutathione ⇌ glutathione disulfide(2-) + 2 H2O | intracellular | 1.11.1.9 | zj316_0423 | -
MNXR15854_i: R04951 | H2O + R-S-Cysteinylglycine ⇌ S-alkyl-L-cysteine + glycine | intracellular | 3.4.11.1, 3.4.11.2, 3.4.11.23, 3.4.13.- | zj316_0983 | -
MNXR718_i: L-cysteinylglycine dipeptidase | H2O + L-cysteinylglycine ⇌ glycine + L-cysteine zwitterion | intracellular | 3.4.11.1, 3.4.11.2, 3.4.11.23, 3.4.13.-, 3.4.13.18, 3.4.13.3 | zj316_0983 | -
MNXR32879_i: L-glutamate:L-cysteine gamma-ligase (ADP-forming) | H(+) + L-gamma-glutamyl-L-cysteinate(1-) + ADP + phosphate ⇌ ATP + L-cysteine zwitterion + L-glutamate | intracellular | 6.3.2.2 | zj316_2301 or zj316_2312 | -

Genes: zj316_1278, zj316_1545, zj316_2579, zj316_0983, zj316_0423, zj316_2301, zj316_2312, zj316_0560, zj316_1279, zj316_1811, zj316_3095